Ribosome - Streptomyces sp. N50
KEGG pathway strk03010
Organism: Streptomyces sp. N50 (Prokaryotes > Bacteria > Actinomycetota > Streptomyces)
Projected from a reference pathway through KEGG orthologs, so not all of it need apply to this organism.
Only part of this genome's gene assignments is listed here.
Class: Genetic Information Processing > Translation

Genes
R2B38_18600: 16S ribosomal RNA [K01977]
R2B38_15055: 23S ribosomal RNA [K01980]
rplJ (R2B38_24580): large subunit ribosomal protein L10 [K02864]
rplK (R2B38_24565): large subunit ribosomal protein L11 [K02867]
rplN (R2B38_24895): large subunit ribosomal protein L14 [K02874]
rplO (R2B38_24940): large subunit ribosomal protein L15 [K02876]
rplP (R2B38_24880): large subunit ribosomal protein L16 [K02878]
rplR (R2B38_24925): large subunit ribosomal protein L18 [K02881]
rplT (R2B38_05860): large subunit ribosomal protein L20 [K02887]
rplU (R2B38_12510): large subunit ribosomal protein L21 [K02888]
rplW (R2B38_24855): large subunit ribosomal protein L23 [K02892]
rplX (R2B38_24900): large subunit ribosomal protein L24 [K02895]
R2B38_15800: 50S ribosomal protein L25/general stress protein Ctc [K02897]
rpmA (R2B38_12505): large subunit ribosomal protein L27 [K02899]
rpmB (R2B38_23015): large subunit ribosomal protein L28 [K02902]
rpmB (R2B38_30270): large subunit ribosomal protein L28 [K02902]
rpmC (R2B38_24885): large subunit ribosomal protein L29 [K02904]
rplC (R2B38_24845): large subunit ribosomal protein L3 [K02906]
rpmD (R2B38_24935): large subunit ribosomal protein L30 [K02907]
rpmG (R2B38_23020): large subunit ribosomal protein L33 [K02913]
rpmG (R2B38_24495): large subunit ribosomal protein L33 [K02913]
rpmG (R2B38_41145): large subunit ribosomal protein L33 [K02913]
rpmH (R2B38_20065): 50S ribosomal protein L34 [K02914]
rpmJ (R2B38_24965): large subunit ribosomal protein L36 [K02919]
ykgO (R2B38_41155): large subunit ribosomal protein L36 [K02919]
rplE (R2B38_24905): large subunit ribosomal protein L5 [K02931]
rplI (R2B38_19920): large subunit ribosomal protein L9 [K02939]
rpsA (R2B38_08585): small subunit ribosomal protein S1 [K02945]
rpsL (R2B38_24740): small subunit ribosomal protein S12 [K02950]
rpsQ (R2B38_24890): small subunit ribosomal protein S17 [K02961]
rpsR (R2B38_19925): small subunit ribosomal protein S18 [K02963]
rpsR (R2B38_23035): small subunit ribosomal protein S18 [K02963]
rpsS (R2B38_24865): small subunit ribosomal protein S19 [K02965]
rpsB (R2B38_30510): small subunit ribosomal protein S2 [K02967]
rpsD (R2B38_05250): small subunit ribosomal protein S4 [K02986]
rpsE (R2B38_24930): small subunit ribosomal protein S5 [K02988]
rpsF (R2B38_19935): small subunit ribosomal protein S6 [K02990]
rpsG (R2B38_24745): small subunit ribosomal protein S7 [K02992]
rpsH (R2B38_24915): small subunit ribosomal protein S8 [K02994]
rpsI (R2B38_25005): small subunit ribosomal protein S9 [K02996]
